A KEGG organism pathway
Organism: Opisthorchis viverrini (Southeast Asian liver fluke) (Eukaryotes > Animals > other Protostomes > Flatworms)
Derived from the reference map by orthology, which does not show that the pathway is active here.
Only part of this genome's gene assignments is listed here.

[Reaction sequence 1]
Step 1: ADP => dADP. dADP + Thioredoxin disulfide + H2O <=> Thioredoxin + ADP (R02017, EC 1.17.4.1). Catalysed by ribonucleoside-diphosphate reductase subunit M1: T265_03280; ribonucleoside-diphosphate reductase subunit M2: T265_09420.
Step 2: dADP <=> dATP. ATP + dADP <=> ADP + dATP (R01137, EC 2.7.4.6). Catalysed by nucleoside-diphosphate kinase: T265_01682, T265_06370; adenylate/nucleoside-diphosphate kinase: T265_01856, T265_03321.
Step 3: New starting compound: GDP => dGDP. dGDP + Thioredoxin disulfide + H2O <=> GDP + Thioredoxin (R02019, EC 1.17.4.1). Catalysed by ribonucleoside-diphosphate reductase subunit M1: T265_03280; ribonucleoside-diphosphate reductase subunit M2: T265_09420.
Step 4: dGDP <=> dGTP. ATP + dGDP <=> ADP + dGTP (R01857, EC 2.7.4.6). Catalysed by nucleoside-diphosphate kinase: T265_01682, T265_06370; adenylate/nucleoside-diphosphate kinase: T265_01856, T265_03321.
Step 5: New starting compound: CDP => dCDP. dCDP + Thioredoxin disulfide + H2O <=> Thioredoxin + CDP (R02024, EC 1.17.4.1). Catalysed by ribonucleoside-diphosphate reductase subunit M1: T265_03280; ribonucleoside-diphosphate reductase subunit M2: T265_09420.
Step 6: dCDP <=> dCTP. ATP + dCDP <=> ADP + dCTP (R02326, EC 2.7.4.6). Catalysed by nucleoside-diphosphate kinase: T265_01682, T265_06370; adenylate/nucleoside-diphosphate kinase: T265_01856, T265_03321.
Step 7: New starting compound: UDP <=> dUDP. dUDP + Thioredoxin disulfide + H2O <=> Thioredoxin + UDP (R02018, EC 1.17.4.1). Catalysed by ribonucleoside-diphosphate reductase subunit M1: T265_03280; ribonucleoside-diphosphate reductase subunit M2: T265_09420.
Step 8: dUDP <=> dUTP. ATP + dUDP <=> ADP + dUTP (R02331, EC 2.7.4.6). Catalysed by nucleoside-diphosphate kinase: T265_01682, T265_06370; adenylate/nucleoside-diphosphate kinase: T265_01856, T265_03321.

[Reaction sequence 2]
Step 1: IMP => N6-(1,2-Dicarboxyethyl)-AMP. GTP + IMP + L-Aspartate <=> GDP + Orthophosphate + N6-(1,2-Dicarboxyethyl)-AMP (R01135, EC 6.3.4.4). Catalysed by adenylosuccinate synthase: T265_04137.
Step 2: N6-(1,2-Dicarboxyethyl)-AMP => AMP. N6-(1,2-Dicarboxyethyl)-AMP <=> Fumarate + AMP (R01083, EC 4.3.2.2). Catalysed by adenylosuccinate lyase: T265_05566.
Step 3: AMP <=> ADP. ATP + AMP <=> 2 ADP (R00127, EC 2.7.4.3). Catalysed by adenylate kinase: T265_00194, T265_01857, T265_05508, T265_08007, T265_10351, T265_13835; adenylate kinase: T265_12447; adenylate/nucleoside-diphosphate kinase: T265_01856, T265_03321. Alternatively: Nucleoside triphosphate + AMP <=> NDP + ADP (R00333, EC 2.7.4.10). Catalysed by nucleoside-triphosphate--adenylate kinase: T265_12501.
Step 4: ADP <=> ATP. ATP + NDP <=> ADP + Nucleoside triphosphate (R00331, EC 2.7.4.6). Catalysed by nucleoside-diphosphate kinase: T265_01682, T265_06370; adenylate/nucleoside-diphosphate kinase: T265_01856, T265_03321.

[Reaction sequence 3]
Step 1: IMP => Xanthosine 5'-phosphate. IMP + NAD+ + H2O <=> Xanthosine 5'-phosphate + NADH + H+ (R01130, EC 1.1.1.205). Catalysed by IMP dehydrogenase: T265_06601.
Step 2: Xanthosine 5'-phosphate => GMP. ATP + Xanthosine 5'-phosphate + Ammonia <=> AMP + Diphosphate + GMP (R01230, EC 6.3.5.2). Catalysed by GMP synthase (glutamine-hydrolysing): T265_04299. Alternatively: ATP + Xanthosine 5'-phosphate + L-Glutamine + H2O <=> AMP + Diphosphate + GMP + L-Glutamate (R01231, EC 6.3.5.2). Catalysed by GMP synthase (glutamine-hydrolysing): T265_04299.
Step 3: GMP <=> GDP. ATP + GMP <=> ADP + GDP (R00332, EC 2.7.4.8). Catalysed by guanylate kinase: T265_01884, T265_10799.
Step 4: GDP <=> GTP. ATP + GDP <=> ADP + GTP (R00330, EC 2.7.4.6). Catalysed by nucleoside-diphosphate kinase: T265_01682, T265_06370; adenylate/nucleoside-diphosphate kinase: T265_01856, T265_03321.

[Reaction sequence 4]
Step 1: UMP <=> UDP. ATP + UMP <=> ADP + UDP (R00158, EC 2.7.4.14). Catalysed by UMP-CMP kinase: T265_11361.
Step 2: UDP <=> UTP. ATP + UDP <=> ADP + UTP (R00156, EC 2.7.4.6). Catalysed by nucleoside-diphosphate kinase: T265_01682, T265_06370; adenylate/nucleoside-diphosphate kinase: T265_01856, T265_03321.
Step 3: UTP => CTP. ATP + UTP + Ammonia <=> ADP + Orthophosphate + CTP (R00571, EC 6.3.4.2). Catalysed by CTP synthase: T265_00292. Alternatively: ATP + UTP + L-Glutamine + H2O <=> ADP + Orthophosphate + CTP + L-Glutamate (R00573, EC 6.3.4.2). Catalysed by CTP synthase: T265_00292.
Step 4: CTP <=> CDP. ATP + CDP <=> ADP + CTP (R00570, EC 2.7.4.6). Catalysed by nucleoside-diphosphate kinase: T265_01682, T265_06370; adenylate/nucleoside-diphosphate kinase: T265_01856, T265_03321.

[Reaction sequence 5 (genes listed for only part of it)]
Step 1: UDP <=> dUDP. Reaction R02018 (T265_03280, T265_09420), as in step 7 of reaction sequence 1.
Step 2: dUDP <=> dUTP. Reaction R02331 (T265_01682, T265_06370, T265_01856, T265_03321), as in step 8 of reaction sequence 1.
Step 3: dUTP => dUMP. dUTP + H2O <=> dUMP + Diphosphate (R02100, EC 3.6.1.23). Catalysed by dUTP diphosphatase: T265_11652.
Step 4: dUMP => dTMP. Reaction R02101 or R06613.
Step 5: dTMP => dTDP. ATP + dTMP <=> ADP + dTDP (R02094, EC 2.7.4.9). Catalysed by dTMP kinase: T265_07866, T265_12745.
Step 6: dTDP <=> dTTP. ATP + dTDP <=> ADP + dTTP (R02093, EC 2.7.4.6). Catalysed by nucleoside-diphosphate kinase: T265_01682, T265_06370; adenylate/nucleoside-diphosphate kinase: T265_01856, T265_03321.

[Reaction sequence 6 (genes listed for only part of it)]
Step 1: AMP => IMP. AMP + H2O <=> IMP + Ammonia (R00181, EC 3.5.4.6). Catalysed by AMP deaminase: T265_02657, T265_14540.
Step 2: IMP => Inosine. IMP + H2O <=> Inosine + Orthophosphate (R01126, EC 3.1.3.5). Catalysed by 5'-nucleotidase: T265_09594, T265_12100, T265_12547, T265_12878.
Step 3: From the substrate of step 1: AMP => Adenosine. AMP + H2O <=> Adenosine + Orthophosphate (R00183, EC 3.1.3.5). Catalysed by 5'-nucleotidase: T265_09594, T265_12100, T265_12547, T265_12878.
Step 4: Adenosine => Inosine. Reaction R01560.
Step 5: Inosine <=> Hypoxanthine. Inosine + Orthophosphate <=> Hypoxanthine + alpha-D-Ribose 1-phosphate (R01863, EC 2.4.2.1). Catalysed by purine-nucleoside phosphorylase: T265_15960.
Step 6: Hypoxanthine => Xanthine. Reaction R01768 or R01769.
Step 7: Xanthine => Urate. Reaction R02103 or R02107.

[Reaction sequence 7 (genes listed for only part of it)]
Step 1: GMP => Guanosine. GMP + H2O <=> Guanosine + Orthophosphate (R01227, EC 3.1.3.5). Catalysed by 5'-nucleotidase: T265_09594, T265_12100, T265_12547, T265_12878.
Step 2: Guanosine <=> Guanine. Guanosine + Orthophosphate <=> Guanine + alpha-D-Ribose 1-phosphate (R02147, EC 2.4.2.1). Catalysed by purine-nucleoside phosphorylase: T265_15960.
Step 3: Guanine => Xanthine. Reaction R01676.
Step 4: Xanthine => Urate. Reaction R02103 or R02107.

[Further reactions]
* ADP => AMP. ADP + H2O <=> AMP + Orthophosphate (R00122, EC 3.6.1.5). Catalysed by apyrase: T265_06976.
* Adenine <=> AMP. AMP + Diphosphate <=> Adenine + 5-Phospho-alpha-D-ribose 1-diphosphate (R00190, EC 2.4.2.7). Catalysed by adenine phosphoribosyltransferase: T265_09546.
* Hypoxanthine => IMP. IMP + Diphosphate <=> Hypoxanthine + 5-Phospho-alpha-D-ribose 1-diphosphate (R01132, EC 2.4.2.8). Catalysed by hypoxanthine phosphoribosyltransferase: T265_11970, T265_12010, T265_15682.
* GDP => GMP. GDP + H2O <=> GMP + Orthophosphate (R00328, EC 3.6.1.5, 3.6.1.6). Catalysed by apyrase: T265_06976; ectonucleoside triphosphate diphosphohydrolase 5/6: T265_02300; ectonucleoside triphosphate diphosphohydrolase 4: T265_05129.
* dGMP => Deoxyguanosine. dGMP + H2O <=> Deoxyguanosine + Orthophosphate (R01968, EC 3.1.3.5, 3.1.3.89). Catalysed by 5'-nucleotidase: T265_09594, T265_12100, T265_12547, T265_12878; 5'-deoxynucleotidase: T265_02472.
* Deoxyguanosine <=> Guanine. Deoxyguanosine + Orthophosphate <=> Guanine + 2-Deoxy-D-ribose 1-phosphate (R01969, EC 2.4.2.1). Catalysed by purine-nucleoside phosphorylase: T265_15960.
* Guanine => GMP. GMP + Diphosphate <=> Guanine + 5-Phospho-alpha-D-ribose 1-diphosphate (R01229, EC 2.4.2.8). Catalysed by hypoxanthine phosphoribosyltransferase: T265_11970, T265_12010, T265_15682.
* dGMP <=> dGDP. ATP + dGMP <=> ADP + dGDP (R02090, EC 2.7.4.8). Catalysed by guanylate kinase: T265_01884, T265_10799.
* CDP => CMP. CDP + H2O <=> CMP + Orthophosphate (R00514, EC 3.6.1.5). Catalysed by apyrase: T265_06976.
* UMP => Uridine. UMP + H2O <=> Uridine + Orthophosphate (R00963, EC 3.1.3.5). Catalysed by 5'-nucleotidase: T265_09594, T265_12100, T265_12547, T265_12878.
* Uridine => UMP. ATP + Uridine <=> ADP + UMP (R00964, EC 2.7.1.48). Catalysed by uridine kinase: T265_04764, T265_12514.
* Uridine => UMP. GTP + Uridine <=> GDP + UMP (R00968, EC 2.7.1.48). Catalysed by uridine kinase: T265_04764, T265_12514.
* Uridine <=> Uracil. Uridine + Orthophosphate <=> Uracil + alpha-D-Ribose 1-phosphate (R01876, EC 2.4.2.3). Catalysed by uridine phosphorylase: T265_11797.
* CMP => Cytidine. CMP + H2O <=> Cytidine + Orthophosphate (R00511, EC 3.1.3.5). Catalysed by 5'-nucleotidase: T265_09594, T265_12100, T265_12547, T265_12878.
* Cytidine => CMP. ATP + Cytidine <=> ADP + CMP (R00513, EC 2.7.1.48). Catalysed by uridine kinase: T265_04764, T265_12514.
* CMP <=> CDP. ATP + CMP <=> ADP + CDP (R00512, EC 2.7.4.14). Catalysed by UMP-CMP kinase: T265_11361.
* Cytidine => CMP. GTP + Cytidine <=> GDP + CMP (R00517, EC 2.7.1.48). Catalysed by uridine kinase: T265_04764, T265_12514.
* Cytidine => Uridine. Cytidine + H2O <=> Uridine + Ammonia (R01878, EC 3.5.4.5). Catalysed by cytidine deaminase: T265_02284.
* dUMP => dUDP. ATP + dUMP <=> ADP + dUDP (R02098, EC 2.7.4.9). Catalysed by dTMP kinase: T265_07866, T265_12745.
* dUMP => Deoxyuridine. dUMP + H2O <=> Deoxyuridine + Orthophosphate (R02102, EC 3.1.3.5, 3.1.3.89). Catalysed by 5'-nucleotidase: T265_09594, T265_12100, T265_12547, T265_12878; 5'-deoxynucleotidase: T265_02472.
* Deoxyuridine => dUMP. ATP + Deoxyuridine <=> ADP + dUMP (R02099, EC 2.7.1.21). Catalysed by thymidine kinase: T265_09747.
* dCMP => Deoxycytidine. dCMP + H2O <=> Deoxycytidine + Orthophosphate (R01664, EC 3.1.3.5, 3.1.3.89). Catalysed by 5'-nucleotidase: T265_09594, T265_12100, T265_12547, T265_12878; 5'-deoxynucleotidase: T265_02472.
* dCMP <=> dCDP. ATP + dCMP <=> ADP + dCDP (R01665, EC 2.7.4.14). Catalysed by UMP-CMP kinase: T265_11361.
* Deoxycytidine => Deoxyuridine. Deoxycytidine + H2O <=> Deoxyuridine + Ammonia (R02485, EC 3.5.4.5). Catalysed by cytidine deaminase: T265_02284.
* dTMP => Thymidine. dTMP + H2O <=> Thymidine + Orthophosphate (R01569, EC 3.1.3.5, 3.1.3.89). Catalysed by 5'-nucleotidase: T265_09594, T265_12100, T265_12547, T265_12878; 5'-deoxynucleotidase: T265_02472.
* Thymidine => dTMP. ATP + Thymidine <=> ADP + dTMP (R01567, EC 2.7.1.21). Catalysed by thymidine kinase: T265_09747.
* dTDP => dTMP. dTDP + H2O <=> dTMP + Orthophosphate (R02092, EC 3.6.1.5). Catalysed by apyrase: T265_06976.
* dTTP => dTDP. dTTP + H2O <=> dTDP + Orthophosphate (R02095, EC 3.6.1.5). Catalysed by apyrase: T265_06976.
* dTTP => dTMP. dTTP + H2O <=> dTMP + Diphosphate (R11323, EC 3.6.1.9). Catalysed by ectonucleotide pyrophosphatase/phosphodiesterase family member 1/3: T265_04362.
* Adenosine <=> AMP. ATP + Adenosine <=> ADP + AMP (R00185, EC 2.7.1.20). Catalysed by adenosine kinase: T265_10359.
* Adenosine <=> Adenine. Adenosine + Orthophosphate <=> Adenine + alpha-D-Ribose 1-phosphate (R01561, EC 2.4.2.1). Catalysed by purine-nucleoside phosphorylase: T265_15960.
* Xanthine => Xanthosine 5'-phosphate. Xanthosine 5'-phosphate + Diphosphate <=> Xanthine + 5-Phospho-alpha-D-ribose 1-diphosphate (R02142, EC 2.4.2.8). Catalysed by hypoxanthine phosphoribosyltransferase: T265_11970, T265_12010, T265_15682.
* Xanthosine 5'-phosphate => Xanthosine. Xanthosine 5'-phosphate + H2O <=> Xanthosine + Orthophosphate (R02719, EC 3.1.3.5). Catalysed by 5'-nucleotidase: T265_09594, T265_12100, T265_12547, T265_12878.
* Xanthosine <=> Xanthine. Xanthosine + Orthophosphate <=> Xanthine + alpha-D-Ribose 1-phosphate (R02297, EC 2.4.2.1). Catalysed by purine-nucleoside phosphorylase: T265_15960.
* ATP => ADP. ATP + H2O <=> ADP + Orthophosphate (R00086, EC 3.6.1.15, 3.6.1.5). Catalysed by apyrase: T265_06976; nucleoside-triphosphatase: T265_07936.
* ATP => AMP. ATP + H2O <=> AMP + Diphosphate (R00087, EC 3.6.1.9). Catalysed by ectonucleotide pyrophosphatase/phosphodiesterase family member 1/3: T265_04362.
* GTP => GDP. GTP + H2O <=> GDP + Orthophosphate (R00335, EC 3.6.1.5). Catalysed by apyrase: T265_06976.
* GTP => GMP. GTP + H2O <=> GMP + Diphosphate (R00426, EC 3.6.1.9). Catalysed by ectonucleotide pyrophosphatase/phosphodiesterase family member 1/3: T265_04362.
* UTP => UDP. UTP + H2O <=> UDP + Orthophosphate (R00159, EC 3.6.1.5). Catalysed by apyrase: T265_06976.
* UTP => UMP. UTP + H2O <=> UMP + Diphosphate (R00662, EC 3.6.1.9). Catalysed by ectonucleotide pyrophosphatase/phosphodiesterase family member 1/3: T265_04362.
* CTP => CMP. CTP + H2O <=> CMP + Diphosphate (R00515, EC 3.6.1.9). Catalysed by ectonucleotide pyrophosphatase/phosphodiesterase family member 1/3: T265_04362.
* CTP => CDP. CTP + H2O <=> CDP + Orthophosphate (R00569, EC 3.6.1.5). Catalysed by apyrase: T265_06976.
* XTP => Xanthosine 5'-phosphate. XTP + H2O <=> Xanthosine 5'-phosphate + Diphosphate (R02720, EC 3.6.1.66). Catalysed by XTP/dITP diphosphohydrolase: T265_14647.
* dIDP <=> dITP. ATP + dIDP <=> ADP + dITP (R03530, EC 2.7.4.6). Catalysed by nucleoside-diphosphate kinase: T265_01682, T265_06370; adenylate/nucleoside-diphosphate kinase: T265_01856, T265_03321.
* dITP => 2'-Deoxyinosine 5'-phosphate. dITP + H2O <=> 2'-Deoxyinosine 5'-phosphate + Diphosphate (R03531, EC 3.6.1.66). Catalysed by XTP/dITP diphosphohydrolase: T265_14647.
* 2'-Deoxyinosine 5'-phosphate => Deoxyinosine. 2'-Deoxyinosine 5'-phosphate + H2O <=> Deoxyinosine + Orthophosphate (R12958, EC 3.1.3.5, 3.1.3.89). Catalysed by 5'-nucleotidase: T265_09594, T265_12100, T265_12547, T265_12878; 5'-deoxynucleotidase: T265_02472.
* Deoxyinosine <=> Hypoxanthine. Deoxyinosine + Orthophosphate <=> Hypoxanthine + 2-Deoxy-D-ribose 1-phosphate (R02748, EC 2.4.2.1). Catalysed by purine-nucleoside phosphorylase: T265_15960.
* dIDP => 2'-Deoxyinosine 5'-phosphate. dIDP + H2O <=> 2'-Deoxyinosine 5'-phosphate + Orthophosphate (R10235, EC 3.6.1.64). Catalysed by U8 snoRNA-decapping enzyme: T265_11637.
* ITP => IDP. ITP + H2O <=> IDP + Orthophosphate (R00719, EC 3.6.1.5). Catalysed by apyrase: T265_06976.
* IDP <=> ITP. ATP + IDP <=> ADP + ITP (R00722, EC 2.7.4.6). Catalysed by nucleoside-diphosphate kinase: T265_01682, T265_06370; adenylate/nucleoside-diphosphate kinase: T265_01856, T265_03321.
* IDP => IMP. IDP + H2O <=> IMP + Orthophosphate (R00961, EC 3.6.1.5, 3.6.1.6, 3.6.1.64). Catalysed by apyrase: T265_06976; ectonucleoside triphosphate diphosphohydrolase 5/6: T265_02300; ectonucleoside triphosphate diphosphohydrolase 4: T265_05129; U8 snoRNA-decapping enzyme: T265_11637.
* dAMP <=> dADP. ATP + dAMP <=> ADP + dADP (R01547, EC 2.7.4.3). Catalysed by adenylate kinase: T265_00194, T265_01857, T265_05508, T265_08007, T265_10351, T265_13835; adenylate kinase: T265_12447; adenylate/nucleoside-diphosphate kinase: T265_01856, T265_03321.
* dAMP => Deoxyadenosine. dAMP + H2O <=> Deoxyadenosine + Orthophosphate (R02088, EC 3.1.3.5, 3.1.3.89). Catalysed by 5'-nucleotidase: T265_09594, T265_12100, T265_12547, T265_12878; 5'-deoxynucleotidase: T265_02472.
* Deoxyadenosine <=> Adenine. Deoxyadenosine + Orthophosphate <=> Adenine + 2-Deoxy-D-ribose 1-phosphate (R02557, EC 2.4.2.1). Catalysed by purine-nucleoside phosphorylase: T265_15960.

Name of this pathway: Nucleotide metabolism - Opisthorchis viverrini (Southeast Asian liver fluke)
KEGG pathway ovi01232
Class: Pathway map

[Modules complete in this genome]
* Adenine ribonucleotide biosynthesis, IMP => ADP,ATP (M00049)
* Guanine ribonucleotide biosynthesis, IMP => GDP,GTP (M00050)
* Pyrimidine ribonucleotide biosynthesis, UMP => UDP/UTP,CDP/CTP (M00052)
* Deoxyribonucleotide biosynthesis, ADP/GDP/CDP/UDP => dATP/dGTP/dCTP/dUTP (M00053)
